De Novo Triacylglycerol Biosynthesis TG(14:0/20:5(5Z,8Z,11Z,14Z,17Z)/22:1(13Z)) (SMP0016855, PW017730)

Organism: Homo sapiens
Category: Metabolic

Description:
A triglyceride (TG, triacylglycerol, TAG, or triacylglyceride) is an ester derived from glycerol and three fatty acids. Triglycerides are the main constituents of body fat in humans and other animals, as well as vegetable fat. They are also present in the blood to enable the bidirectional transference of adipose fat and blood glucose from the liver, and are a major component of human skin oils. (Wikipedia) De novo biosynthesis of triglycerides is also known as the phosphatidic acid pathway, and it is mainly associated with the liver and adipose tissue. All membrane-localized enzymes are coloured dark green in the image. First, dihydroxyacetone phosphate (or glycerone phosphate) from glycolysis is used by the cytosolic enzyme glycerol-3-phosphate dehydrogenase [NAD(+)] to synthesize sn-glycerol 3-phosphate. Second, the mitochondrial outer membrane enzyme glycerol-3-phosphate acyltransferase esterifies an acyl-group to the sn-1 position of sn-glycerol 3-phosphate to form 1-acyl-sn-glycerol 3-phosphate (lysophosphatidic acid or LPA). The next three steps are localized to the endoplasmic reticulum membrane. The enzyme 1-acyl-sn-glycerol-3-phosphate acyltransferase converts LPA into phosphatidic acid (1,2-diacyl-sn-glycerol 3-phosphate) by esterifying an acyl-group to the sn-2 position of the glycerol backbone. Next, magnesium-dependent phosphatidate phosphatase catalyzes the conversion of phosphatidic acid into diacylglycerol. Last, the enzyme diacylglycerol O-acyltransferase synthesizes triacylglycerol from diacylglycerol and a fatty acyl-CoA.

Steps:
1. NADH + Dihydroxyacetone phosphate + Hydrogen Ion => NAD + Glycerol 3-phosphate; enzyme: Glycerol-3-phosphate dehydrogenase [NAD(+)], cytoplasmic (GPD1)
2. Tetradecanoyl-CoA + Glycerol 3-phosphate => Coenzyme A + LPA(14:0/0:0); enzyme: Glycerol-3-phosphate acyltransferase 1, mitochondrial (GPAM)
3. Eicosapentaenoyl-CoA + LPA(14:0/0:0) => Coenzyme A + PA(14:0/20:5(5Z,8Z,11Z,14Z,17Z)); enzyme: 1-acyl-sn-glycerol-3-phosphate acyltransferase alpha (AGPAT1)
4. Water + PA(14:0/20:5(5Z,8Z,11Z,14Z,17Z)) => DG(14:0/20:5(5Z,8Z,11Z,14Z,17Z)/0:0) + Phosphate; enzyme: Phosphatidate phosphatase LPIN1 (LPIN1)
5. DG(14:0/20:5(5Z,8Z,11Z,14Z,17Z)/0:0) + Erucoyl-CoA => Coenzyme A + TG(14:0/20:5(5Z,8Z,11Z,14Z,17Z)/22:1(13Z)); enzyme: Diacylglycerol O-acyltransferase 1 (DGAT1)

Linked pathways:
Glycolysis via Dihydroxyacetone phosphate

Proteins:
Glycerol-3-phosphate acyltransferase 1, mitochondrial (GPAM, Q9HCL2); Glycerol-3-phosphate dehydrogenase [NAD(+)], cytoplasmic (GPD1, P21695); 1-acyl-sn-glycerol-3-phosphate acyltransferase alpha (AGPAT1, Q99943); Diacylglycerol O-acyltransferase 1 (DGAT1, O75907); Phosphatidate phosphatase LPIN1 (LPIN1, Q14693)

Metabolites:
Coenzyme A; DG(14:0/20:5(5Z,8Z,11Z,14Z,17Z)/0:0); Dihydroxyacetone phosphate; Eicosapentaenoyl-CoA; Erucoyl-CoA; Glycerol 3-phosphate; Hydrogen Ion; LPA(14:0/0:0); NAD; NADH; PA(14:0/20:5(5Z,8Z,11Z,14Z,17Z)); Phosphate; TG(14:0/20:5(5Z,8Z,11Z,14Z,17Z)/22:1(13Z)); Tetradecanoyl-CoA; Water

References:
PMID 18238778, PMID 21873652, PMID 16214399, PMID 8944226, PMID 24549054, PMID 7772607, PMID 14702039, PMID 17974005